KBase model GCF_000412695.1: genome-scale metabolic model of Metapseudomonas resinovorans NBRC 106553

The model has 1406 reactions, 1214 metabolites and 1259 genes. Metabolites by compartment: cytosol 1093, extracellular space 121.
The model file names no subsystems; reactions are grouped by the subsystem or pathway that their identifiers have in BiGG, VMH, KEGG or MetaCyc, so a group may be only a fragment of its pathway.

Subsystems (reactions, genes):
- Reactions with no subsystem: 241, 300
- Exchange and demand reactions: 123, 0
- Glycerophospholipid metabolism: 106, 23
- Transport: 82, 96
- Purine metabolism: 58, 51
- Transport, Inner Membrane: 49, 119
- Pyrimidine metabolism: 38, 42
- Porphyrin and chlorophyll metabolism: 37, 27
- Fatty acid biosynthesis: 36, 59
- Arginine and proline metabolism: 29, 53
- Valine, leucine and isoleucine degradation: 24, 59
- Cysteine and methionine metabolism: 24, 26
- Glycine, serine and threonine metabolism: 24, 56
- Glycolysis / Gluconeogenesis: 20, 53
- Phenylalanine, tyrosine and tryptophan biosynthesis: 20, 23
- Fatty acid elongation: 18, 40
- Lipopolysaccharide biosynthesis: 18, 13
- Histidine metabolism: 16, 37
- Alanine, aspartate and glutamate metabolism: 16, 32
- Folate biosynthesis: 15, 18
- Ubiquinone and other terpenoid-quinone biosynthesis: 15, 17
- Glyoxylate and dicarboxylate metabolism: 14, 47
- Inorganic Ion Transport and Metabolism: 13, 22
- Oxidative Phosphorylation: 13, 29
- Nicotinate and nicotinamide metabolism: 13, 14
- Pyruvate metabolism: 12, 17
- Pantothenate and CoA biosynthesis: 12, 11
- Terpenoid backbone biosynthesis: 12, 7
- Citrate cycle (TCA cycle): 11, 14
- Propanoate metabolism: 11, 15
- Pentose phosphate pathway: 11, 13
- Benzoate degradation: 10, 23
- Valine, leucine and isoleucine biosynthesis: 10, 11
- Lipopolysaccharide Biosynthesis / Recycling: 10, 2
- Vitamin B6 metabolism: 9, 9
- Riboflavin metabolism: 9, 8
- Phenylalanine metabolism: 9, 23
- Lysine biosynthesis: 9, 7
- Tyrosine metabolism: 8, 8
- Amino sugar and nucleotide sugar metabolism: 8, 8
- Peptidoglycan biosynthesis: 7, 6
- Lysine degradation: 7, 24
- One carbon pool by folate: 7, 8
- Fatty Acid Degradation: 7, 45
- Glutathione metabolism: 6, 9
- beta-Alanine metabolism: 6, 47
- Thiamine metabolism: 6, 5
- Sulfur metabolism: 6, 12
- Cofactor and Prosthetic Group Biosynthesis: 5, 6
- Streptomycin biosynthesis: 5, 6
- Transport, extracellular: 5, 6
- Tryptophan metabolism: 5, 6
- Nitrogen metabolism: 5, 7
- Ascorbate and aldarate metabolism: 5, 4
- Fructose and mannose metabolism: 5, 7
- Glycerolipid metabolism: 4, 29
- Naphthalene degradation: 4, 4
- Taurine and hypotaurine metabolism: 3, 4
- Transport, Vacuolar: 3, 3
- Citric Acid Cycle: 3, 7
- D-Glutamine and D-glutamate metabolism: 3, 3
- Biotin metabolism: 3, 4
- Synthesis and degradation of ketone bodies: 3, 4
- Alternate Carbon Metabolism: 3, 4
- Cysteine Metabolism: 2, 3
- glycerol-3-phosphate to cytochrome bo oxidase electron transfer: 2, 2
- Lipid A-core biosynthesis (E. coli K-12): 2, 2
- Inositol phosphate metabolism: 2, 1
- Methane metabolism: 2, 2
- Phosphonate and phosphinate metabolism: 2, 3
- catechol degradation to beta-ketoadipate: 2, 2
- Carbon fixation in photosynthetic organisms: 2, 2
- Aminobenzoate degradation: 2, 8
- Pentose and glucuronate interconversions: 2, 3
- Galactose metabolism: 2, 4
- superpathway of chorismate metabolism: 2, 4
- Butanoate metabolism: 2, 21
- adenosylcobalamin biosynthesis II (aerobic): 2, 2
- D-Alanine metabolism: 2, 2
- aerobic respiration I (cytochrome c): 2, 9
- long-chain fatty acid activation: 2, 19
- Biosynthesis of siderophore group nonribosomal peptides: 1, 5
- superpathway of (Kdo)2-lipid A biosynthesis: 1, 1
- (aminomethyl)phosphonate degradation: 1, 1
- Methionine Metabolism: 1, 1
- Polycyclic aromatic hydrocarbon degradation: 1, 3
- Purine and Pyrimidine Biosynthesis: 1, 1
- Cyanoamino acid metabolism: 1, 2
- Vitamin B12 metabolism: 1, 1
- Butirosin and neomycin biosynthesis: 1, 2
- superpathway of phospholipid biosynthesis I (bacteria): 1, 3
- Peptidoglycan Metabolism: 1, 3
- Lipoic acid metabolism: 1, 1
- superoxide radicals degradation: 1, 2
- choline-O-sulfate degradation: 1, 1
- TCA cycle VII (acetate-producers): 1, 2
- Dioxin degradation: 1, 3
- Oxidoreduction of electron transfer metabolites: 1, 13
- rubber biosynthesis: 1, 1
- Alanine and Aspartate Metabolism: 1, 1
- Lipids: 1, 4
- ATP biosynthesis: 1, 5
- superpathway of methylglyoxal degradation: 1, 1
- Selenocompound metabolism: 1, 1
- L-methionine salvage from L-homocysteine: 1, 2
- pyruvate fermentation to hexanol (engineered): 1, 4
- Methionine and cysteine metabolism: 1, 1
- L-valine degradation I: 1, 2
- Valine, leucine, and isoleucine metabolism: 1, 9
- Carbon fixation pathways in prokaryotes: 1, 5
- superpathway of cytosolic glycolysis (plants), pyruvate dehydrogenase and TCA cycle: 1, 4
- Channel-type facilitator: 1, 3
- Styrene degradation: 1, 3
- Nucleotide Metabolism: 1, 1
- superpathway of histidine, purine, and pyrimidine biosynthesis: 1, 1
- Transport, Outer Membrane Porin: 1, 3
- Respiration: 1, 3
- superpathway of purine nucleotides de novo biosynthesis II: 1, 1
- pentose phosphate pathway (oxidative branch) I: 1, 2
- Fatty acid activation: 1, 19
- L-lysine biosynthesis I: 1, 0
- Fatty acid synthesis: 1, 0
- Teichoic acid biosynthesis: 1, 0
- Threonine and Lysine Metabolism: 1, 0

Biomass reaction GramNegativeBiomass auto biomass: 35.5403 H2O + 40.1102 ATP + 0.00309647 NAD + 0.00309647 NADP + 0.00309647 CoA + 0.00309647 FAD + 0.00309647 Pyridoxal phosphate + 0.00309647 S-Adenosyl-L-methionine + 0.219088 L-Glutamate + 0.00309647 Heme + 0.00309647 Mn2+ + 0.50987 Glycine + 0.00309647 Zn2+ + 0.427934 L-Alanine + 0.135407 GTP + 0.285438 L-Lysine + 0.200831 L-Aspartate + 0.00309647 GSH + 0.00309647 Sulfate + 0.246697 L-Arginine + 0.0841036 CTP + 0.219088 L-Glutamine + 0.179456 L-Serine + 0.00309647 TPP + 0.00309647 Cu2+ + 0.127801 L-Methionine + 0.0908319 UTP + 0.00309647 Ca2+ + 0.0472019 L-Tryptophan + 0.154519 L-Phenylalanine + 0.120677 L-Tyrosine + 0.0761465 L-Cysteine + 0.00309647 Tetrahydrofolate + 0.00309647 Cl- + 0.375389 L-Leucine + 0.0111166 dATP + 0.00309647 Putrescine + 0.0792636 L-Histidine + 0.184355 L-Proline + 0.200831 L-Asparagine + 0.00309647 Co2+ + 0.352233 L-Valine + 0.211073 L-Threonine + 0.00309647 Calomide + 0.00309647 10-Formyltetrahydrofolate + 0.00309647 K+ + 0.00309647 Riboflavin + 0.0209197 dGTP + 0.00309647 Mg + 0.00309647 Spermidine + 0.241799 L-Isoleucine + 0.00309647 5-Methyltetrahydrofolate + 0.0209197 dCTP + 0.0111166 TTP + 0.00309647 Siroheme + 0.0250106 Bactoprenyl diphosphate + 0.00309647 Fe2+ + 0.00309647 fe3 + 0.00309647 ACP + 0.00309647 2-Demethylmenaquinone 8 + 0.0250106 core oligosaccharide lipid A + 0.00309647 Menaquinone 8 + 0.010648 phosphatidylethanolamine dioctadecanoyl + 0.010648 Phosphatidylglycerol dioctadecanoyl + 0.00309647 Ubiquinone-8 + 0.0250106 Peptidoglycan polymer (n subunits) + 0.010648 Diisoheptadecanoylphosphatidylethanolamine + 0.010648 Dianteisoheptadecanoylphosphatidylethanolamine + 0.010648 Diisoheptadecanoylphosphatidylglycerol + 0.010648 Dianteisoheptadecanoylphosphatidylglycerol + 0.010648 Stearoylcardiolipin (B. subtilis) + 0.010648 Isoheptadecanoylcardiolipin (B. subtilis) + 0.010648 Anteisoheptadecanoylcardiolipin (B. subtilis) + Protein biosynthesis + DNA replication + RNA transcription => 40 ADP + 39.9969 Phosphate + 0.484591 PPi + 40 H+ + 0.00309647 Dimethylbenzimidazole + 0.00309647 Cobinamide + Biomass + 0.00309647 apo-ACP + 0.0250106 Peptidoglycan polymer (n-1 subunits)